pruned_model (marichards/methanococcus): Citrate cycle (TCA cycle)
Organism: an organism or community that the file does not name
4 reactions and 6 genes.
The model file names no subsystems; reactions are grouped by the subsystem or pathway that their identifiers have in BiGG, VMH, KEGG or MetaCyc, so a group may be only a fragment of its pathway.

1. (S)-malate:NAD+ oxidoreductase (rxn00248_c0), EC 1.1.1.299, 1.1.1.37
   L-Malate + NAD ⇌ H + Oxaloacetate + NADH  (cytosol)
   Genes: fig|267377.1.peg.645

2. (S)-Malate hydro-lyase (rxn00799_c0), EC 4.2.1.2
   L-Malate ⇌ Fumarate + H2O  (cytosol)
   Genes: fig|267377.1.peg.130 or fig|267377.1.peg.1548

3. Succinate:CoA ligase (ADP-forming) (rxn00285_c0), EC 6.2.1.5
   CoA + Succinate + ATP ⇌ Phosphate + ADP + Succinyl-CoA  (cytosol)
   Genes: fig|267377.1.peg.1105 and fig|267377.1.peg.955

4. Pyruvate:carbon-dioxide ligase (ADP-forming) (rxn00250_c0), EC 6.4.1.1
   ATP + H2CO3 + Pyruvate → H + Phosphate + Oxaloacetate + ADP  (cytosol)
   Genes: fig|267377.1.peg.340